One subsystem of BiGGr 562_29032, a genome-scale metabolic model of Escherichia coli (genome 562.29032): 19 reactions and 25 genes.
The model file names no subsystems; reactions are grouped by the subsystem or pathway that their identifiers have in BiGG, VMH, KEGG or MetaCyc, so a group may be only a fragment of its pathway.

- water + N-(3-carboxylatopropionyl)-LL-2,6-diaminopimelate(2-) -> (2S,6S)-2,6-diaminopimelic acid dizwitterion + succinate(2-) in the cytosol. succinyl-diaminopimelate desuccinylase (EC 3.5.1.18), encoded by KEJEIIOB_02919.
- (2S,6S)-2,6-diaminopimelic acid dizwitterion <-> meso-2,6-diaminopimelic acid dizwitterion in the cytosol. diaminopimelate epimerase (EC 5.1.1.7), encoded by KEJEIIOB_01560.
- meso-2,6-diaminopimelic acid dizwitterion + hydron -> carbon dioxide + L-lysinium(1+) in the cytosol. diaminopimelate decarboxylase (EC 4.1.1.20), encoded by KEJEIIOB_02538.
- L-lysinium(1+) <-> (3S)-3,6-diammoniohexanoate in the cytosol. lysine 2,3-aminomutase (EC 5.4.3.2), encoded by KEJEIIOB_01213.
- hydron + L-lysinium(1+) -> cadaverine(2+) + carbon dioxide in the cytosol. lysine decarboxylase (EC 4.1.1.18), encoded by KEJEIIOB_00801 or KEJEIIOB_01228.
- ATP(4-) + L-homoserine -> ADP(3-) + hydron + O-phosphonato-L-homoserine(2-) in the cytosol. homoserine kinase (EC 2.7.1.39), encoded by KEJEIIOB_00979.
- L-aspartate(1-) + ATP(4-) <-> 4-phosphonato-L-aspartic acid(2-) + ADP(3-) in the cytosol. aspartate kinase (EC 2.7.2.4), encoded by KEJEIIOB_00980 or KEJEIIOB_01426 or KEJEIIOB_01343.
- L-aspartic acid 4-semialdehyde + NADP(3-) + hydrogenphosphate <-> 4-phosphonato-L-aspartic acid(2-) + hydron + NADPH(4-) in the cytosol. aspartate-semialdehyde dehydrogenase (EC 1.2.1.11), encoded by KEJEIIOB_01964.
- (S)-2,3-dihydrodipicolinate(2-) + hydron + NADPH(4-) -> NADP(3-) + (S)-2,3,4,5-tetrahydrodipicolinate(2-) in the cytosol. dihydrodipicolinate reductase (NADPH) (EC 1.3.1.26), encoded by KEJEIIOB_00951.
- L-homoserine + NADP(3-) <-> L-aspartic acid 4-semialdehyde + hydron + NADPH(4-) in the cytosol. homoserine dehydrogenase (NADPH) (EC 1.1.1.3), encoded by KEJEIIOB_01426 or KEJEIIOB_00980.
- L-aspartic acid 4-semialdehyde + pyruvate -> (S)-2,3-dihydrodipicolinate(2-) + 2 water + hydron in the cytosol. dihydrodipicolinate synthase, encoded by KEJEIIOB_02912.
- L-allothreonine zwitterion + NADP(3-) <-> L-2-amino-3-oxobutanoic acid + hydron + NADPH(4-) in the cytosol. L-allo-threonine dehydrogenase (EC 1.1.1.381), encoded by KEJEIIOB_03863.
- L-2-amino-3-oxobutanoic acid + hydron -> ammonioacetone + carbon dioxide in the cytosol. L-2-amino-3-oxobutanoate decarboxylation (spontaneous) (EC 1.1.1.381), spontaneous (no gene).
- ammonioacetone + hydron + NADH(2-) <-> (2R)-2-hydroxypropylammonium + NAD(1-) in the cytosol. aminopropanol dehydrogenase reversible (EC 1.1.1.75, 2.3.1.37), encoded by KEJEIIOB_01421.
- water + succinyl-CoA(5-) + (S)-2,3,4,5-tetrahydrodipicolinate(2-) -> coenzyme A(4-) + L-2-succinylamino-6-oxoheptanedioate(3-) in the cytosol. tetrahydrodipicolinate succinylase (EC 2.3.1.117), encoded by KEJEIIOB_00822.
- 2-oxoglutarate(2-) + N-(3-carboxylatopropionyl)-LL-2,6-diaminopimelate(2-) <-> L-glutamate(1-) + L-2-succinylamino-6-oxoheptanedioate(3-) in the cytosol. succinyldiaminopimelate transaminase (EC 2.6.1.17), encoded by KEJEIIOB_02039 or KEJEIIOB_04111 or KEJEIIOB_03686 or KEJEIIOB_02721 or KEJEIIOB_04484.
- water + O-phosphonato-L-threonine(2-) -> hydrogenphosphate + L-threonine zwitterion in the periplasm. phospho-L-threonine phosphatase (periplasmic) (EC 3.1.3), encoded by KEJEIIOB_01308 or KEJEIIOB_00570.
- L-allothreonine zwitterion -> acetaldehyde + glycine in the cytosol. L-allo-Threonine Aldolase, encoded by KEJEIIOB_02808 or KEJEIIOB_00068.
- L-threonine zwitterion -> acetaldehyde + glycine in the cytosol. Threonine aldolase (EC 4.1.2.48, 4.1.2.5), encoded by KEJEIIOB_02808 or KEJEIIOB_00068.

Genes: KEJEIIOB_01213, KEJEIIOB_02919, KEJEIIOB_01560, KEJEIIOB_00951, KEJEIIOB_00979, KEJEIIOB_02039, KEJEIIOB_04111, KEJEIIOB_03686, KEJEIIOB_02721, KEJEIIOB_04484, KEJEIIOB_02912, KEJEIIOB_00980, KEJEIIOB_01426, KEJEIIOB_01343, KEJEIIOB_01964, KEJEIIOB_02538, KEJEIIOB_01308, KEJEIIOB_00570, KEJEIIOB_00801, KEJEIIOB_01228, KEJEIIOB_00822, KEJEIIOB_02808, KEJEIIOB_00068, KEJEIIOB_03863, KEJEIIOB_01421

Subsystem: Threonine and Lysine Metabolism